I46 (AGStecher/OMM12-Resource): CMP-legionaminate biosynthesis I
Organism: [Clostridium] innocuum
3 reactions and 2 genes.

reaction | equation | compartment | EC | gene rule | PMID
rxn00555_c0: L-glutamine:D-fructose-6-phosphate isomerase (deaminating) | L-Glutamine + D-fructose-6-phosphate ⇌ L-Glutamate + D-Glucosamine phosphate | cytosol | 2.6.1.16, 5.3.1.19 | QQR27774_1 | -
rxn15064_c0: L-glutamine:D-fructose-6-phosphate isomerase (deaminating) | L-Glutamine + 6-O-phosphonato-beta-D-fructofuranose ⇌ L-Glutamate + D-Glucosamine phosphate | cytosol | 2.6.1.16, 5.3.1.19 | QQR27774_1 | -
rxn01485_c0: D-Glucosamine 1-phosphate 1,6-phosphomutase | D-Glucosamine1-phosphate ⇌ D-Glucosamine phosphate | cytosol | 5.4.2.10 | QQR25432_1 | -

Genes: QQR27774_1, QQR25432_1